One subsystem of S1SBMLmodel (Benjamin-Reyes-S/MitoCore-curation-workflow), a genome-scale metabolic model of Homo sapiens: 15 reactions and 12 genes.

1. FACOAL160i ATP + Hexadecanoic acid + CoA --> AMP + Palmitoyl-CoA + Diphosphate, EC 6.2.1.3
   ATP [cytosol] + CoA [cytosol] + Hexadecanoic acid [cytosol] + 0.0156469 prot_pool pseudometabolite for unmeasured proteins [autoPACMEN] => AMP [cytosol] + Diphosphate [cytosol] + Palmitoyl-CoA [cytosol] + arm reaction metabolite for splitting of FACOAL160i [sMOMENT]
   Genes: ACSL6 or ACSBG2

2. C160CPT1 Palmitoyl-CoA + L-Carnitine --> CoA + L-Palmitoylcarnitine, EC 2.3.1.21
   Palmitoyl-CoA + L-Carnitine => CoA + L-Palmitoylcarnitine  (cytosol)
   Genes: CPT1B

3. C160CPT1 Palmitoyl-CoA + L-Carnitine --> CoA + L-Palmitoylcarnitine, EC 2.3.1.21
   CoA + L-Palmitoylcarnitine => Palmitoyl-CoA + L-Carnitine  (cytosol)
   Genes: CPT1B

4. r2435 carnitine carrier - Carnitine out, acyl carnitine in
   L-Carnitine [cytosol] + L-Palmitoylcarnitine [mitochondrion] => L-Carnitine [mitochondrion] + L-Palmitoylcarnitine [cytosol]
   Genes: SLC25A20

5. r2435 carnitine carrier - Carnitine out, acyl carnitine in
   L-Carnitine [mitochondrion] + L-Palmitoylcarnitine [cytosol] => L-Carnitine [cytosol] + L-Palmitoylcarnitine [mitochondrion]
   Genes: SLC25A20

6. C160CPT2 CoA + L-Palmitoylcarnitine --> Palmitoyl-CoA + L-Carnitine, EC 2.3.1.21
   CoA + L-Palmitoylcarnitine => Palmitoyl-CoA + L-Carnitine  (mitochondrion)
   Genes: CPT2

7. C160CPT2 CoA + L-Palmitoylcarnitine --> Palmitoyl-CoA + L-Carnitine, EC 2.3.1.21
   Palmitoyl-CoA + L-Carnitine => CoA + L-Palmitoylcarnitine  (mitochondrion)
   Genes: CPT2

8. FACOAL160i ATP + Hexadecanoic acid + CoA --> AMP + Palmitoyl-CoA + Diphosphate, EC 6.2.1.3
   ATP [cytosol] + CoA [cytosol] + Hexadecanoic acid [cytosol] + 0.000210438 Pseudo-metabolite of protein ENSG00000151726 [sMOMENT] + 0.0164021 prot_pool pseudometabolite for unmeasured proteins [autoPACMEN] => AMP [cytosol] + Diphosphate [cytosol] + Palmitoyl-CoA [cytosol] + arm reaction metabolite for splitting of FACOAL160i [sMOMENT]
   Genes: ACSL1

9. FACOAL160i ATP + Hexadecanoic acid + CoA --> AMP + Palmitoyl-CoA + Diphosphate, EC 6.2.1.3
   ATP [cytosol] + CoA [cytosol] + Hexadecanoic acid [cytosol] + 0.000210438 Pseudo-metabolite of protein ENSG00000123983 [sMOMENT] + 0.0169234 prot_pool pseudometabolite for unmeasured proteins [autoPACMEN] => AMP [cytosol] + Diphosphate [cytosol] + Palmitoyl-CoA [cytosol] + arm reaction metabolite for splitting of FACOAL160i [sMOMENT]
   Genes: ACSL3

10. FACOAL160i ATP + Hexadecanoic acid + CoA --> AMP + Palmitoyl-CoA + Diphosphate, EC 6.2.1.3
   ATP [cytosol] + CoA [cytosol] + Hexadecanoic acid [cytosol] + 0.000210438 Pseudo-metabolite of protein ENSG00000068366 [sMOMENT] + 0.0166641 prot_pool pseudometabolite for unmeasured proteins [autoPACMEN] => AMP [cytosol] + Diphosphate [cytosol] + Palmitoyl-CoA [cytosol] + arm reaction metabolite for splitting of FACOAL160i [sMOMENT]
   Genes: ACSL4

11. FACOAL160i ATP + Hexadecanoic acid + CoA --> AMP + Palmitoyl-CoA + Diphosphate, EC 6.2.1.3
   ATP [cytosol] + CoA [cytosol] + Hexadecanoic acid [cytosol] + 0.000210438 Pseudo-metabolite of protein ENSG00000103740 [sMOMENT] + 0.0171065 prot_pool pseudometabolite for unmeasured proteins [autoPACMEN] => AMP [cytosol] + Diphosphate [cytosol] + Palmitoyl-CoA [cytosol] + arm reaction metabolite for splitting of FACOAL160i [sMOMENT]
   Genes: ACSBG1

12. FACOAL160i ATP + Hexadecanoic acid + CoA --> AMP + Palmitoyl-CoA + Diphosphate, EC 6.2.1.3
   ATP [cytosol] + CoA [cytosol] + Hexadecanoic acid [cytosol] + 0.000210438 Pseudo-metabolite of protein ENSG00000197142 [sMOMENT] + 0.0159914 prot_pool pseudometabolite for unmeasured proteins [autoPACMEN] => AMP [cytosol] + Diphosphate [cytosol] + Palmitoyl-CoA [cytosol] + arm reaction metabolite for splitting of FACOAL160i [sMOMENT]
   Genes: ACSL5

13. PPA Pyrophosphate+H2O-->2Orthophosphate, EC 3.6.1.1
   H2O [cytosol] + Diphosphate [cytosol] + 2.75028e-06 Pseudo-metabolite of protein ENSG00000180817 [sMOMENT] + 8.9824e-05 prot_pool pseudometabolite for unmeasured proteins [autoPACMEN] => H [cytosol] + 2 Orthophosphate [cytosol]
   Genes: PPA1

14. PPAm Pyrophosphate+H2O-->2Orthophosphate, EC 3.6.1.1
   H2O [mitochondrion] + Diphosphate [mitochondrion] + 1.9425e-06 Pseudo-metabolite of protein ENSG00000138777 [sMOMENT] + 7.36597e-05 prot_pool pseudometabolite for unmeasured proteins [autoPACMEN] => H [mitochondrion] + 2 Orthophosphate [mitochondrion]
   Genes: PPA2

15. PPAm Pyrophosphate+H2O-->2Orthophosphate, EC 3.6.1.1
   H [mitochondrion] + 2 Orthophosphate [mitochondrion] + 3.0292e-06 Pseudo-metabolite of protein ENSG00000138777 [sMOMENT] + 0.000114867 prot_pool pseudometabolite for unmeasured proteins [autoPACMEN] => H2O [mitochondrion] + Diphosphate [mitochondrion]
   Genes: PPA2

Genes: ACSL6, ACSBG2, ACSL1, ACSL3, ACSL4, ACSBG1, ACSL5, PPA1, CPT1B, SLC25A20, CPT2, PPA2

Subsystem: Carnitine shuttle